De Novo Triacylglycerol Biosynthesis TG(20:2(11Z,14Z)/24:1(15Z)/22:4(7Z,10Z,13Z,16Z)) (SMP0034852, PW035754)

Organism: Homo sapiens
Category: Metabolic

Description:
A triglyceride (TG, triacylglycerol, TAG, or triacylglyceride) is an ester derived from glycerol and three fatty acids. Triglycerides are the main constituents of body fat in humans and other animals, as well as vegetable fat. They are also present in the blood to enable the bidirectional transference of adipose fat and blood glucose from the liver, and are a major component of human skin oils. (Wikipedia) De novo biosynthesis of triglycerides is also known as the phosphatidic acid pathway, and it is mainly associated with the liver and adipose tissue. All membrane-localized enzymes are coloured dark green in the image. First, dihydroxyacetone phosphate (or glycerone phosphate) from glycolysis is used by the cytosolic enzyme glycerol-3-phosphate dehydrogenase [NAD(+)] to synthesize sn-glycerol 3-phosphate. Second, the mitochondrial outer membrane enzyme glycerol-3-phosphate acyltransferase esterifies an acyl-group to the sn-1 position of sn-glycerol 3-phosphate to form 1-acyl-sn-glycerol 3-phosphate (lysophosphatidic acid or LPA). The next three steps are localized to the endoplasmic reticulum membrane. The enzyme 1-acyl-sn-glycerol-3-phosphate acyltransferase converts LPA into phosphatidic acid (1,2-diacyl-sn-glycerol 3-phosphate) by esterifying an acyl-group to the sn-2 position of the glycerol backbone. Next, magnesium-dependent phosphatidate phosphatase catalyzes the conversion of phosphatidic acid into diacylglycerol. Last, the enzyme diacylglycerol O-acyltransferase synthesizes triacylglycerol from diacylglycerol and a fatty acyl-CoA.

Reactions and transport:
1. NADH + Dihydroxyacetone phosphate + Hydrogen Ion => NAD + Glycerol 3-phosphate; catalyst: Glycerol-3-phosphate dehydrogenase [NAD(+)], cytoplasmic (GPD1)
2. Eicosadienoyl-CoA + Glycerol 3-phosphate => Coenzyme A + LPA(20:2(11Z,14Z)/0:0); catalyst: Glycerol-3-phosphate acyltransferase 1, mitochondrial (GPAM)
3. Nervonoyl-CoA + LPA(20:2(11Z,14Z)/0:0) => Coenzyme A + PA(20:2(11Z,14Z)/24:1(15Z)); catalyst: 1-acyl-sn-glycerol-3-phosphate acyltransferase alpha (AGPAT1)
4. Water + PA(20:2(11Z,14Z)/24:1(15Z)) => DG(20:2(11Z,14Z)/24:1(15Z)/0:0) + Phosphate; catalyst: Phosphatidate phosphatase LPIN1 (LPIN1)
5. DG(20:2(11Z,14Z)/24:1(15Z)/0:0) + Adrenoyl-CoA => Coenzyme A + TG(20:2(11Z,14Z)/24:1(15Z)/22:4(7Z,10Z,13Z,16Z)); catalyst: Diacylglycerol O-acyltransferase 1 (DGAT1)

Linked pathways:
Glycolysis via Dihydroxyacetone phosphate

Proteins:
Glycerol-3-phosphate acyltransferase 1, mitochondrial (GPAM, Q9HCL2); Glycerol-3-phosphate dehydrogenase [NAD(+)], cytoplasmic (GPD1, P21695); 1-acyl-sn-glycerol-3-phosphate acyltransferase alpha (AGPAT1, Q99943); Diacylglycerol O-acyltransferase 1 (DGAT1, O75907); Phosphatidate phosphatase LPIN1 (LPIN1, Q14693)

Metabolites:
Adrenoyl-CoA; Coenzyme A; DG(20:2(11Z,14Z)/24:1(15Z)/0:0); Dihydroxyacetone phosphate; Eicosadienoyl-CoA; Glycerol 3-phosphate; Hydrogen Ion; LPA(20:2(11Z,14Z)/0:0); NAD; NADH; Nervonoyl-CoA; PA(20:2(11Z,14Z)/24:1(15Z)); Phosphate; TG(20:2(11Z,14Z)/24:1(15Z)/22:4(7Z,10Z,13Z,16Z)); Water

References:
PMID 18238778, PMID 21873652, PMID 16214399, PMID 8944226, PMID 24549054, PMID 7772607, PMID 14702039, PMID 17974005